One subsystem of P1_G9 (Mvgnu/glyclact), a genome-scale metabolic model of an organism or community that the file does not name: 3 reactions and 1 gene.
The model file names no subsystems; reactions are grouped by the subsystem or pathway that their identifiers have in BiGG, VMH, KEGG or MetaCyc, so a group may be only a fragment of its pathway.

1. Acyl-CoA dehydrogenase (hexanoyl-CoA), EC 1.3.1.44
   H+ + Trans-Hex-2-enoyl-CoA + NADH <-> Hexanoyl-CoA (n-C6:0CoA) + NAD+  (cytosol)
   Genes: IAELPNJJ_01337

2. Acyl-CoA dehydrogenase (octanoyl-CoA), EC 1.3.99.3
   NAD+ + Octanoyl-CoA (n-C8:0CoA) <-> H+ + NADH + Trans-Oct-2-enoyl-CoA  (cytosol)
   Genes: IAELPNJJ_01337

3. Acyl-CoA dehydrogenase (tetradecanoyl-CoA), EC 1.3.99.3
   NAD+ + Tetradecanoyl-CoA (n-C14:0CoA) <-> H+ + NADH + Trans-Tetradec-2-enoyl-CoA  (cytosol)
   Genes: IAELPNJJ_01337

Subsystem: Fatty Acid Degradation